Inorganic Ion Transport and Metabolism in Clostridium sp. SY8519
Subsystem of KBase model GCF_000270305.1, a genome-scale metabolic model of Clostridium sp. SY8519. It holds 7 reactions and 13 genes.
The model file names no subsystems; reactions are grouped by the subsystem or pathway that their identifiers have in BiGG, VMH, KEGG or MetaCyc, so a group may be only a fragment of its pathway.

- H2O [cytosol] + ATP [cytosol] + Cd2+ [cytosol] -> ADP [cytosol] + Phosphate [cytosol] + H+ [cytosol] + Cd2+ [extracellular space]. Cadmium-translocating P-type ATPase (EC 3.6.3.3, 3.6.3.46, 3.A.3.-.-), encoded by CXIVA_RS06590 and CXIVA_RS01795 and CXIVA_RS07635.
- H2O [cytosol] + ATP [cytosol] + Fe2+ [extracellular space] -> ADP [cytosol] + Phosphate [cytosol] + H+ [cytosol] + Fe2+ [cytosol]. iron (II) transport via ABC system, encoded by CXIVA_RS05700 and CXIVA_RS06605.
- H2O [cytosol] + ATP [cytosol] + Phosphate [extracellular space] <-> ADP [cytosol] + 2 Phosphate [cytosol] + H+ [cytosol]. phosphate-transporting ATPase (EC 3.6.3.27, 3.A.1.7.-, 7.3.2.1), encoded by CXIVA_RS07100 and CXIVA_RS07095 and CXIVA_RS07110 and CXIVA_RS07105.
- H2O [cytosol] + ATP [cytosol] + Zn2+ [extracellular space] -> ADP [cytosol] + Phosphate [cytosol] + Zn2+ [cytosol] + H+ [cytosol]. zinc transport via ABC system (EC 3.A.1.15.-, 7.2.2.s), encoded by CXIVA_RS00740 and CXIVA_RS00730 and CXIVA_RS00735 and CXIVA_RS07005.
- H2O [cytosol] + ATP [cytosol] + fe3 [extracellular space] -> ADP [cytosol] + Phosphate [cytosol] + H+ [cytosol] + fe3 [cytosol]. ATP phosphohydrolase (ferric-ion-transporting) (EC 3.6.3.30, 7.2.2.e), no gene assigned.
- H2O [cytosol] + ATP [cytosol] + Hg2+ [cytosol] -> ADP [cytosol] + Phosphate [cytosol] + H+ [cytosol] + Hg2+ [extracellular space]. Mercury (Hg+2) ABC transporter, encoded by CXIVA_RS06590 and CXIVA_RS01795 and CXIVA_RS07635.
- Sulfate + H+ -> 2 O2 + H2S in the cytosol. Hydrogen sulfide oxidation, no gene assigned.

Genes: CXIVA_RS06590, CXIVA_RS01795, CXIVA_RS07635, CXIVA_RS05700, CXIVA_RS06605, CXIVA_RS07100, CXIVA_RS07095, CXIVA_RS07110, CXIVA_RS07105, CXIVA_RS00740, CXIVA_RS00730, CXIVA_RS00735, CXIVA_RS07005